lactis_Pelargonidin (AndrasHartmann/OptPipe): Vitamins Cofactor Biosynthesis
Organism: Lactococcus lactis
6 reactions and 6 genes.

reaction | equation | compartment | EC | gene rule | PMID
S adenosylmethione2 demethylmenaquinone methyltransferase | 2 Demethylmenaquinone 8 + S Adenosyl L methionine => S Adenosyl L homocysteine + H + Menaquinone_8 | cytoplasm | - | llmg_0753 | -
2 dehydropantoate 2 reductase | 2_Dehydropantoate + H + Nicotinamide adenine dinucleotide phosphate reduced => NADP+ + R Pantoate | cytoplasm | 1.1.1.169 | llmg_1277 or llmg_1131 | -
2 dehydropantoate 2 reductase | 2_Dehydropantoate + H + Nicotinamide adenine dinucleotide phosphate reduced <=> NADP+ + R Pantoate | cytoplasm | - | llmg_1131 | -
1 deoxy D xylulose 5 phosphate synthase | Glyceraldehyde 3 phosphate + H + Pyruvate => CO2 + 1 deoxy D xylulose 5 phosphate | cytoplasm | 2.2.1.7 | llmg_0749 | -
pantetheine phosphate adenylyltransferase | ATP + H + Pantetheine 4 phosphate <=> Dephospho_CoA + Diphosphate | cytoplasm | - | llmg_2443 | -
thiaminase | H2O + Thiamin => 4 Amino 5 hydroxymethyl 2 methylpyrimidine + 4 Methyl 5 2 hydroxyethyl thiazole + H | cytoplasm | 3.5.99.2 | llmg_1961 | -